Path2Models BMID000000142141: Ether lipid metabolism
Organism: Klebsiella pneumoniae subsp. pneumoniae 1084
4 reactions and 1 gene.
The model assigns no subsystems; reactions are grouped by the KEGG pathway of their KEGG reaction, so a group may be only a fragment of its pathway. Arrows are two-way because the pipeline did not curate directions.

1. Plasmanylcholine 2-acylhydrolase, EC 3.1.1.4
   1-alkyl-sn-glycero-3-phosphocholine + fatty acid anion ⇌ 2-acyl-1-alkyl-sn-glycero-3-phosphocholine + H2O  (intracellular)
   Genes: A79E_4871

2. Acyl-CoA:1-alkyl-sn-glycero-3-phosphocholine O-acyltransferase, EC 2.3.1.23, 2.3.1.63
   1-alkyl-sn-glycero-3-phosphocholine + acyl-CoA ⇌ CoA + 2-acyl-1-alkyl-sn-glycero-3-phosphocholine  (intracellular)
   Genes: A79E_4871

3. Plasmenylethanolamine 2-acylhydrolase, EC 3.1.1.4
   1-(alk-1-enyl)-sn-glycero-3-phosphoethanolamine + fatty acid anion ⇌ 1-(alk-1-enyl)-2-acyl-sn-glycero-3-phosphoethanolamine + H2O  (intracellular)
   Genes: A79E_4871

4. Acyl-CoA:1-alkenylglycerophosphoethanolamine O-acyltransferase, EC 2.3.1.121
   CoA + 1-(alk-1-enyl)-2-acyl-sn-glycero-3-phosphoethanolamine ⇌ acyl-CoA + 1-(alk-1-enyl)-sn-glycero-3-phosphoethanolamine  (intracellular)
   Genes: A79E_4871